Carbon fixation in photosynthetic organisms in Lacticaseibacillus rhamnosus
Subsystem of Lactobacillus rhamnosus strain 708_LRHA (Tjmoutinho/Lactobacillus), a genome-scale metabolic model of Lacticaseibacillus rhamnosus. It holds 4 reactions and 7 genes.
The model file names no subsystems; reactions are grouped by the subsystem or pathway that their identifiers have in BiGG, VMH, KEGG or MetaCyc, so a group may be only a fragment of its pathway.

1. Sedoheptulose 1,7-bisphosphate D-glyceraldehyde-3-phosphate-lyase (rxn01334_c), EC 4.1.2.-, 4.1.2.13
   Sedoheptulose 1,7-bisphosphate <-> Glycerone-phosphate + D-Erythrose4-phosphate  (cytosol)
   Genes: 47715__SBML_DOTnSBML_DOT__peg_._1634 or 47715__SBML_DOTnSBML_DOT__peg_._864

2. D-Fructose 6-phosphate:D-glyceraldehyde-3-phosphate glycolaldehyde transferase (rxn00785_c), EC 2.2.1.1
   D-fructose-6-phosphate + Glyceraldehyde3-phosphate <-> D-Xylulose5-phosphate + D-Erythrose4-phosphate  (cytosol)
   Genes: 47715__SBML_DOTnSBML_DOT__peg_._61 or 47715__SBML_DOTnSBML_DOT__peg_._62

3. Sedoheptulose 1,7-bisphosphate 1-phosphohydrolase (rxn01345_c), EC 3.1.3.11, 3.1.3.37
   H2O + Sedoheptulose 1,7-bisphosphate -> Phosphate + Sedoheptulose7-phosphate  (cytosol)
   Genes: 47715__SBML_DOTnSBML_DOT__peg_._2428

4. D-fructose-6-phosphate D-erythrose-4-phosphate-lyase (adding phosphate; acetyl-phosphate-forming) (rxn00548_c), EC 4.1.2.22
   Phosphate + D-fructose-6-phosphate -> H2O + Acetylphosphate + D-Erythrose4-phosphate  (cytosol)
   Genes: 47715__SBML_DOTnSBML_DOT__peg_._1440 or 47715__SBML_DOTnSBML_DOT__peg_._1627